One subsystem of AGORA2 Bacillus cereus BAG2X1 3, a genome-scale metabolic model of Bacillus cereus BAG2X1 3, version 2.01: 16 reactions and 22 genes.

1. S-Adenosyl-L-methionine:zymosterol C-methyltransferase
   S-Adenosyl-L-methionine + zymosterol ⇌ S-Adenosyl-L-homocysteine + Fecosterol + H+  (cytosol)
   Genes: WP_000679619.1 or ICY_RS13200

2. S-Adenosyl-L-methionine: Cycloartenol Methyltransferase
   S-Adenosyl-L-methionine + Cycloartenol ⇌ 24-Methylenecycloartanol + S-Adenosyl-L-homocysteine + H+  (cytosol)
   Genes: WP_000679619.1 or ICY_RS13200

3. S-adenosyl-L-methionine:16-methoxy-2,3-dihydro-3-hydroxytabersonine N-methyltransferase
   16-Methoxy-2,3-dihydro-3-hydroxytabersonine + S-Adenosyl-L-methionine ⇌ S-Adenosyl-L-homocysteine + Deacetoxyvindoline + H+  (cytosol)
   Genes: WP_000851104.1 or ICY_RS15855

4. Deoxylimonate A-ring-lactonohydrolase
   Deoxylimonate + H2O ⇌ Deoxylimononic acid D-ring-lactone + H+  (cytosol)
   Genes: ICY_RS14720 or ICY_RS02695

5. hydroxycinnamoyl-CoA:anthocyanidin 3,5-diglucoside 5-O-glucoside-6-O-hydroxycinnamoyltransferase
   Caffeoyl-CoA + Pelargonidin 3,5-di-beta-D-glucoside ⇌ CoA + H+ + Pelargonidin 3-glucoside 5-caffeoylglucoside  (cytosol)
   Genes: ICY_RS24695

6. hydroxycinnamoyl-CoA:anthocyanidin 3,5-diglucoside 5-O-glucoside-6-O-hydroxycinnamoyltransferase
   Caffeoyl-CoA + Delphinidin 3,5-diglucoside ⇌ CoA + Delphinidin 3-glucoside 5-caffoyl-glucoside + H+  (cytosol)
   Genes: ICY_RS24695

7. hydroxycinnamoyl-CoA:anthocyanidin 3,5-diglucoside 5-O-glucoside-6-O-hydroxycinnamoyltransferase
   4-coumaroyl-CoA(4-) + Pelargonidin 3,5-di-beta-D-glucoside ⇌ Pelargonidin 3-O-beta-D-glucoside 5-O-(6-coumaroyl-beta-D-glucoside) + CoA  (cytosol)
   Genes: ICY_RS24695

8. hydroxycinnamoyl-CoA:anthocyanidin 3,5-diglucoside 5-O-glucoside-6-O-hydroxycinnamoyltransferase
   4-coumaroyl-CoA(4-) + Delphinidin 3,5-diglucoside ⇌ Delphinidin 3-O-beta-D-glucoside 5-O-(6-coumaroyl-beta-D-glucoside) + CoA  (cytosol)
   Genes: ICY_RS24695

9. hydroxycinnamoyl-CoA:anthocyanidin 3,5-diglucoside 5-O-glucoside-6-O-hydroxycinnamoyltransferase
   Caffeoyl-CoA + Cyanin ⇌ Cyanidin 3-glucoside 5-caffeoylglucoside + CoA + H+  (cytosol)
   Genes: ICY_RS24695

10. hydroxycinnamoyl-CoA:anthocyanidin 3,5-diglucoside 5-O-glucoside-6-O-hydroxycinnamoyltransferase
   4-coumaroyl-CoA(4-) + Cyanin ⇌ Cyanidin 3-O-beta-D-glucoside 5-O-(6-coumaroyl-beta-D-glucoside) + CoA  (cytosol)
   Genes: ICY_RS24695

11. Kievitone-hydrate hydro-lyase
   Kievitone hydrate ⇌ H2O + Kievitone  (cytosol)
   Genes: ICY_RS08225

12. (R)-mandelate:NAD+ 2-oxidoreductase
   NAD+ + (R)-Mandelate ⇌ Benzoylformate + H+ + NADH  (cytosol)
   Genes: WP_001290632.1 or ICY_RS12375 or ICY_RS07405 or WP_000414858.1

13. (R)-(+)-Citronellal:NAD+ Oxidoreductase
   H2O + NAD+ + (R)-(+)-Citronellal ⇌ Citronellate + 2 H+ + NADH  (cytosol)
   Genes: WP_001290632.1 or ICY_RS12375 or ICY_RS07405 or WP_000414858.1

14. (S)-(-)-Citronellal:NAD+ Oxidoreductase
   H2O + NAD+ + (S)-3,7-Dimethyloct-6-enal ⇌ Citronellate + 2 H+ + NADH  (cytosol)
   Genes: WP_000414858.1 or ICY_RS07405 or WP_001290632.1 or ICY_RS12375

15. violaxanthin-neoxanthin isomerase (epoxide-opening)
   Violaxanthin ⇌ Neoxanthin  (cytosol)
   Genes: WP_001042054.1 or WP_000846740.1 or ICY_RS07705 or WP_001166444.1 or WP_000208299.1 or WP_000721040.1 or WP_000134942.1 or WP_000264986.1 or ICY_RS12230 or WP_000846743.1

16. violaxanthin-neoxanthin isomerase (epoxide-opening)
   9-cis-Neoxanthin ⇌ 9-cis-Violaxanthin  (cytosol)
   Genes: ICY_RS12230 or WP_000846743.1 or WP_000208299.1 or WP_000721040.1 or WP_000134942.1 or WP_000264986.1 or WP_000846740.1 or WP_001042054.1 or ICY_RS07705 or WP_001166444.1

Genes: WP_000679619.1, ICY_RS13200, ICY_RS14720, ICY_RS02695, ICY_RS24695, ICY_RS08225, WP_000851104.1, ICY_RS15855, WP_001290632.1, ICY_RS12375, ICY_RS07405, WP_000414858.1, WP_001042054.1, WP_000846740.1, ICY_RS07705, WP_001166444.1, WP_000208299.1, WP_000721040.1, WP_000134942.1, WP_000264986.1, ICY_RS12230, WP_000846743.1

Subsystem: Flavonoid, isoflavonoid, and polyphenol metabolism